Streptomycin biosynthesis - Sulfitobacter sp. TCYB15
KEGG pathway suly00521
Organism: Sulfitobacter sp. TCYB15 (Prokaryotes > Bacteria > Alphaproteobacteria > Sulfitobacter)
Genes are placed on KEGG's reference pathway by orthology. The organism may not use every step.
Only part of this genome's gene assignments is listed here.
Class: Metabolism > Biosynthesis of other secondary metabolites

dTDP-L-Rha biosynthesis, Glc-1P => dTDP-L-Rha (module M00793, complete in this genome):
1) D-Glucose 1-phosphate => dTDP-glucose. dTTP + D-Glucose 1-phosphate <=> Diphosphate + dTDP-glucose (R02328, EC 2.7.7.24). Catalysed by glucose-1-phosphate thymidylyltransferase: rfbA (ABM428_17485).
2) dTDP-glucose => dTDP-4-oxo-6-deoxy-D-glucose. dTDP-glucose <=> dTDP-4-oxo-6-deoxy-D-glucose + H2O (R06513, EC 4.2.1.46). Catalysed by dTDP-glucose 4,6-dehydratase: rfbB (ABM428_17495).
3) dTDP-4-oxo-6-deoxy-D-glucose <=> dTDP-4-dehydro-beta-L-rhamnose (R06514, EC 5.1.3.13). Catalysed by dTDP-4-dehydrorhamnose 3,5-epimerase: rfbC (ABM428_17500).
4) dTDP-4-dehydro-beta-L-rhamnose => dTDP-L-rhamnose. dTDP-L-rhamnose + NADP+ <=> dTDP-4-dehydro-beta-L-rhamnose + NADPH + H+ (R02777, EC 1.1.1.133). Catalysed by dTDP-4-dehydrorhamnose reductase: rfbD (ABM428_17490).

Modules complete in this genome:
dTDP-L-Rha biosynthesis, Glc-1P => dTDP-L-Rha (M00793)
